Prevotella_sp._TF2-5_[PrespTF25_FD]-draft (thh32/MiMiC2): oleate biosynthesis IV (anaerobic)
Organism: Prevotella sp.
30 reactions and 3 genes.

- NADP + R-3-hydroxypalmitoyl-acyl-carrierprotein- ⇌ H+ + NADPH + 3-oxohexadecanoyl-acp in the cytosol. (3R)-3-Hydroxypalmitoyl-[acyl-carrier-protein]:NADP+ oxidoreductase (EC 1.1.1.100), encoded by scaffold00006_197374_196649.
- NADP + D-3-Hydroxyhexanoyl-[acp] ⇌ H+ + NADPH + 3-Oxohexanoyl-[acp] in the cytosol. (3R)-3-Hydroxyhexanoyl-[acyl-carrier-protein]:NADP+ oxidoreductase (EC 1.1.1.100), encoded by scaffold00006_197374_196649.
- NADP + (R)-3-Hydroxybutanoyl-[acyl-carrier protein] ⇌ H+ + NADPH + Acetoacetyl-ACP in the cytosol. (3R)-3-Hydroxybutanoyl-[acyl-carrier protein]:NADP+ oxidoreductase (EC 1.1.1.100), encoded by scaffold00006_197374_196649.
- NADP + D-3-Hydroxydodecanoyl-[acp] ⇌ H+ + NADPH + 3-oxododecanoyl-acp in the cytosol. (3R)-3-Hydroxydodecanoyl-[acyl-carrier-protein]:NADP+ oxidoreductase (EC 1.1.1.100), encoded by scaffold00006_197374_196649.
- NADP + (R)-3-Hydroxyoctanoyl-[acyl-carrier protein] ⇌ H+ + NADPH + 3-oxooctanoyl-acp in the cytosol. (3R)-3-Hydroxyoctanoyl-[acyl-carrier-protein]:NADP+ oxidoreductase (EC 1.1.1.100), encoded by scaffold00006_197374_196649.
- NADP + HMA ⇌ H+ + NADPH + 3-oxotetradecanoyl-acp in the cytosol. (3R)-3-Hydroxytetradecanoyl-[acyl-carrier-protein]:NADP+ oxidoreductase (EC 1.1.1.100), encoded by scaffold00006_197374_196649.
- H+ + Octanoyl-ACP + Malonyl-acyl-carrierprotein- → CO2 + 3-oxodecanoyl-acp + ACP in the cytosol. Octanoyl-[acyl-carrier protein]:malonyl-[acyl-carrier-protein] C-acyltransferase (decarboxylating) (EC 2.3.1.179, 2.3.1.41), encoded by scaffold00003_2455_3417 or scaffold00005_161952_163208.
- H+ + NADPH + 3-oxodecanoyl-acp → NADP + (R)-3-Hydroxydecanoyl-[acyl-carrier protein] in the cytosol. (3R)-3-Hydroxydecanoyl-[acyl-carrier-protein]:NADP+ oxidoreductase (EC 1.1.1.100), encoded by scaffold00006_197374_196649.
- H+ + Malonyl-acyl-carrierprotein- + Myristoyl-ACP → CO2 + 3-oxohexadecanoyl-acp + ACP in the cytosol. Tetradecanoyl-[acyl-carrier protein]:malonyl-[acyl-carrier-protein] C-acyltransferase (decarboxylating) (EC 2.3.1.179, 2.3.1.41), encoded by scaffold00003_2455_3417 or scaffold00005_161952_163208.
- H+ + Malonyl-acyl-carrierprotein- + Dodecanoyl-ACP → CO2 + 3-oxotetradecanoyl-acp + ACP in the cytosol. dodecanoyl-[acyl-carrier-protein]:malonyl-[acyl-carrier-protein] C-acyltransferase (decarboxylating) (EC 2.3.1.179, 2.3.1.41), encoded by scaffold00003_2455_3417 or scaffold00005_161952_163208.
- H+ + Malonyl-acyl-carrierprotein- + Butyryl-ACP → CO2 + 3-Oxohexanoyl-[acp] + ACP in the cytosol. butyryl-[acyl-carrier protein]:malonyl-[acyl-carrier-protein] C-acyltransferase (decarboxylating) (EC 2.3.1.179, 2.3.1.41), encoded by scaffold00003_2455_3417 or scaffold00005_161952_163208.
- H+ + Malonyl-acyl-carrierprotein- + Decanoyl-ACP → CO2 + 3-oxododecanoyl-acp + ACP in the cytosol. Decanoyl-[acyl-carrier protein]:malonyl-[acyl-carrier-protein] C-acyltransferase (decarboxylating) (EC 2.3.1.179, 2.3.1.41), encoded by scaffold00003_2455_3417 or scaffold00005_161952_163208.
- H+ + Malonyl-acyl-carrierprotein- + Hexanoyl-ACP → CO2 + 3-oxooctanoyl-acp + ACP in the cytosol. hexanoyl-[acyl-carrier protein]:malonyl-[acyl-carrier-protein] C-acyltransferase (decarboxylating) (EC 2.3.1.179, 2.3.1.41), encoded by scaffold00003_2455_3417 or scaffold00005_161952_163208.
- H+ + Malonyl-acyl-carrierprotein- + cis-dec-3-enoyl-[acyl-carrier protein] → CO2 + ACP + 3-oxo-cis-dodec-5-enoyl-[acyl-carrier protein] in the cytosol. 3-oxoacyl-[acyl-carrier-protein] synthase (n-C12:1) (EC 2.3.1.179, 2.3.1.41), encoded by scaffold00005_161952_163208.
- H+ + NADPH + 3-oxo-cis-dodec-5-enoyl-[acyl-carrier protein] ⇌ NADP + (R)-3-hydroxy-cis-dodec-5-enoyl-[acyl-carrier protein] in the cytosol. 3-oxoacyl-[acyl-carrier-protein] reductase (n-C12:1) (EC 1.1.1.100), encoded by scaffold00006_197374_196649.
- H+ + Malonyl-acyl-carrierprotein- + cis-dodec-5-enoyl-[acyl-carrier protein] → CO2 + ACP + 3-oxo-cis-myristol-7-eoyl-[acyl-carrier protein] in the cytosol. 3-oxoacyl-[acyl-carrier-protein] synthase (n-C14:1) (EC 2.3.1.179, 2.3.1.41), encoded by scaffold00005_161952_163208.
- H+ + NADPH + 3-oxo-cis-myristol-7-eoyl-[acyl-carrier protein] ⇌ NADP + (R)-3-hydroxy-cis-myristol-7-eoyl-[acyl-carrier protein] in the cytosol. 3-oxoacyl-[acyl-carrier-protein] reductase (n-C14:1) (EC 1.1.1.100), encoded by scaffold00006_197374_196649.
- H+ + Malonyl-acyl-carrierprotein- + Tetradecenoyl-ACP → CO2 + ACP + 3-oxo-cis-palm-9-eoyl-[acyl-carrier protein] in the cytosol. 3-oxoacyl-[acyl-carrier-protein] synthase (n-C16:1) (EC 2.3.1.179, 2.3.1.41), encoded by scaffold00005_161952_163208.
- H+ + NADPH + 3-oxo-cis-palm-9-eoyl-[acyl-carrier protein] ⇌ NADP + (R)-3-hydroxy-cis-palm-9-eoyl-[acyl-carrier protein] in the cytosol. 3-oxoacyl-[acyl-carrier-protein] reductase (n-C16:1) (EC 1.1.1.100), encoded by scaffold00006_197374_196649.
- H+ + Malonyl-acyl-carrierprotein- + Palmitoyl-ACP → CO2 + ACP + 3-Oxooctadecanoyl-[acyl-carrier protein] in the cytosol. 3-oxoacyl-[acyl-carrier-protein] synthase (n-C18:0) (EC 2.3.1.179, 2.3.1.41), encoded by scaffold00005_161952_163208.
- H+ + NADPH + 3-Oxooctadecanoyl-[acyl-carrier protein] ⇌ NADP + R-3-Hydroxyoctadecanoyl-acyl-carrierprotein- in the cytosol. 3-oxoacyl-[acyl-carrier-protein] reductase (n-C18:0) (EC 1.1.1.100), encoded by scaffold00006_197374_196649.
- H+ + Malonyl-acyl-carrierprotein- + Hexadecenoyl-ACP → CO2 + ACP + 3-oxo-cis-vacc-11-enoyl-[acyl-carrier protein] in the cytosol. 3-oxoacyl-[acyl-carrier-protein] synthase (n-C18:1) (EC 2.3.1.179, 2.3.1.41), encoded by scaffold00005_161952_163208.
- H+ + NADPH + 3-oxo-cis-vacc-11-enoyl-[acyl-carrier protein] ⇌ NADP + (R)-3-hydroxy-cis-vacc-11-enoyl-[acyl-carrier protein] in the cytosol. 3-oxoacyl-[acyl-carrier-protein] reductase (n-C18:1) (EC 1.1.1.100), encoded by scaffold00006_197374_196649.
- 12 H+ + 8 NADPH + 4 Malonyl-acyl-carrierprotein- + Iso-C6:0 ACP → 4 CO2 + 4 H2O + 8 NADP + 4 ACP + Iso-C14:0 ACP in the cytosol. b-ketoacyl synthetase (Iso-C14:0) (EC 2.3.1.179, 2.3.1.41), encoded by scaffold00005_161952_163208.
- 12 H+ + 8 NADPH + 4 Malonyl-acyl-carrierprotein- + Iso-C7:0 ACP → 4 CO2 + 4 H2O + 8 NADP + 4 ACP + iso-C15:0 ACP in the cytosol. b-ketoacyl synthetase (Iso-C15:0) (EC 2.3.1.179, 2.3.1.41), encoded by scaffold00005_161952_163208.
- 15 H+ + 10 NADPH + 5 Malonyl-acyl-carrierprotein- + Fatty Acid (n-C5:0 ACP) → 5 CO2 + 5 H2O + 10 NADP + 5 ACP + pentadecanoyl-ACP (n-C15:0ACP) in the cytosol. b-ketoacyl synthetase (C15:0) (EC 2.3.1.179, 2.3.1.41), encoded by scaffold00005_161952_163208.
- 15 H+ + 10 NADPH + 5 Malonyl-acyl-carrierprotein- + Iso-C6:0 ACP → 5 CO2 + 5 H2O + 10 NADP + 5 ACP + Iso-C16:0 ACP in the cytosol. b-ketoacyl synthetase (Iso-C16:0) (EC 2.3.1.179, 2.3.1.41), encoded by scaffold00005_161952_163208.
- 18 H+ + 12 NADPH + 6 Malonyl-acyl-carrierprotein- + Fatty Acid (n-C5:0 ACP) → 6 CO2 + 6 H2O + 12 NADP + 6 ACP + heptadecanoyl-ACP (n-C17:0ACP) in the cytosol. b-ketoacyl synthetase (C17:0) (EC 2.3.1.179, 2.3.1.41), encoded by scaffold00005_161952_163208.
- H+ + Malonyl-acyl-carrierprotein- → CO2 + Acetyl-ACP in the cytosol. MALONYL-ACPDECARBOX-RXN (EC 2.3.1.179, 2.3.1.41), encoded by scaffold00005_161952_163208.
- H+ + Malonyl-acyl-carrierprotein- + Acetyl-ACP → CO2 + Acetoacetyl-ACP + ACP in the cytosol. Acyl-[acyl-carrier-protein]:malonyl-[acyl-carrier-protein] C-acyltransferase (decarboxylating) (EC 2.3.1.179, 2.3.1.41), encoded by scaffold00003_2455_3417 or scaffold00005_161952_163208.

Genes: scaffold00006_197374_196649, scaffold00003_2455_3417, scaffold00005_161952_163208